One subsystem of Edwardsiella_ictaluri_Metacyc (JunGeng/Microbiota-D3), a genome-scale metabolic model of Edwardsiella ictaluri: 4 reactions and 3 genes.

- IMP + H2O ⇌ 5-formamido-1-(5-phospho-D-ribosyl)-imidazole-4-carboxamide in the system. inosine monophosphate cyclohydrolase;IMP cyclohydrolase (EC 3.5.4.10), encoded by purH [WP_015869644.1].
- 5-amino-1-(5-phospho-D-ribosyl)imidazole-4-carboxamide + FORMYL-THF-GLU-N ⇌ 5-formamido-1-(5-phospho-D-ribosyl)-imidazole-4-carboxamide + H4PteGlun in the system. phosphoribosylaminoimidazolecarboxamide formyltransferase;AICAR transformylase;aminoimidazole carboxamide ribonucleotide formyltransferase (EC 2.1.2.3), encoded by purH [WP_015869644.1].
- ATP + L-aspartate + 5-amino-1-(5-phospho-D-ribosyl)imidazole-4-carboxylate → ADP + 5'-phosphoribosyl-4-(N-succinocarboxamide)-5-aminoimidazole + H+ + phosphate in the system. phosphoribosylaminoimidazole-succinocarboxamide synthase;phosphoribosylamidoimidazole-succinocarboxamide synthetase (EC 6.3.2.6), encoded by purC [WP_015870580.1].
- 5'-phosphoribosyl-4-(N-succinocarboxamide)-5-aminoimidazole ⇌ 5-amino-1-(5-phospho-D-ribosyl)imidazole-4-carboxamide + fumarate in the system. adenylosuccinate lyase;SAICAR lyase;5'-phosphoribosyl-4-(N-succinocarboxamide)-5-aminoimidazole lyase (EC 4.3.2.2), encoded by purB [WP_015871611.1].

Subsystem: inosine-5'-phosphate biosynthesis II